2702.522 (emmamglass/bacterialvaginosis_interactions): Starch and sucrose metabolism
Organism: Gardnerella vaginalis
13 reactions and 19 genes.
The model file names no subsystems; reactions are grouped by the subsystem or pathway that their identifiers have in BiGG, VMH, KEGG or MetaCyc, so a group may be only a fragment of its pathway.
The model names genes by KEGG entries, such as gvg:HMPREF0421_20237. These are probably homologs, not this organism's own genes.

1. 1,4-alpha-D-Glucan:orthophosphate alpha-D-glucosyltransferase, EC 2.4.1.1
   Glucose-1-phosphate + Amylose <-> Phosphate + Starch  (cytosol)
   Genes: gvg:HMPREF0421_20237 or gvh:HMPREF9231_0024 or gvh:HMPREF9231_0306 or gvh:HMPREF9231_1311 or gvg:HMPREF0421_21288 or gvg:HMPREF0421_21227 or ppac:PAP_09225

2. D-Glucoside glucohydrolase, EC 3.2.1.21
   D-Glucoside + H2O <-> ROH + D-Glucose  (cytosol)
   Genes: now:GBF35_11770 or noa:BKM31_32915

3. 1,4-beta-D-Glucan glucohydrolase, EC 3.2.1.74
   Cellopentaose + H2O <-> Cellotetraose + D-Glucose  (cytosol)

4. Cellobiose Glucohydrolase, EC 3.2.1.21
   CELB + H2O <-> 2 beta-D-Glucose  (cytosol)
   Genes: now:GBF35_11770 or noa:BKM31_32915

5. Isomaltose 6-alpha-D-glucanohydrolase, EC 3.2.1.10
   Brachiose + H2O <-> beta-D-Glucose + ALPHA-D-GLUCOSE  (cytosol)
   Genes: gvg:HMPREF0421_20204

6. 1,4-beta-D-Glucan glucohydrolase, EC 3.2.1.74
   Cellohexaose + H2O <-> beta-D-Glucose + Cellopentaose  (cytosol)

7. 1,4-beta-D-Glucan glucohydrolase, EC 3.2.1.74
   H2O + Celloheptaose <-> beta-D-Glucose + Cellohexaose  (cytosol)

8. maltose glucohydrolase, EC 3.2.1.20
   H2O + Maltose <-> 2 ALPHA-D-GLUCOSE  (cytosol)
   Genes: gwc:GWCH70_0704 or ane:AN27039_2097 or bfr:BF1397

9. R06088, EC 3.2.1.20, 3.2.1.26, 3.2.1.48
   H2O + Sucrose <-> FRUCTOSE + ALPHA-D-GLUCOSE  (cytosol)
   Genes: gwc:GWCH70_0704 or ane:AN27039_2097 or bfr:BF1397

10. Maltose:phosphate 1-beta-D-glucosyltransferase, EC 2.4.1.8
   beta-D-Glucose 1-phosphate + ALPHA-D-GLUCOSE -> Phosphate + Maltose  (cytosol)
   Genes: cale:FDN13_04460

11. Maltose alpha-D-glucosylmutase, EC 5.4.99.16
   Maltose <-> TRHL  (cytosol)
   Genes: gvg:HMPREF0421_20243

12. Hexokinase, EC 2.7.1.1, 2.7.1.4
   ATP + FRUCTOSE <-> ADP + H+ + 6-O-phosphonato-beta-D-fructofuranose  (cytosol)
   Genes: gvh:HMPREF9231_0350

13. beta-D-Glucose 1-phosphate 1,6-phosphomutase, EC 5.4.2.6
   beta-D-Glucose 1-phosphate <-> beta-D-Glucose 6-phosphate  (cytosol)
   Genes: mbu:Mbur_1556 or aarg:Aargi30884_05980 or gvg:HMPREF0421_21248

Genes: gvg:HMPREF0421_20243, gvg:HMPREF0421_20237, gvh:HMPREF9231_0024, gvh:HMPREF9231_0306, gvh:HMPREF9231_1311, gvg:HMPREF0421_21288, gvg:HMPREF0421_21227, ppac:PAP_09225, now:GBF35_11770, noa:BKM31_32915, gwc:GWCH70_0704, ane:AN27039_2097, bfr:BF1397, cale:FDN13_04460, mbu:Mbur_1556, aarg:Aargi30884_05980, gvg:HMPREF0421_21248, gvg:HMPREF0421_20204, gvh:HMPREF9231_0350